One subsystem of iCHOv1 (SBRG/bigg_models_data), a genome-scale metabolic model of an organism or community that the file does not name: 4 reactions.

Boundary reactions, endoplasmic reticulum, both ways: protein-linked asparagine residue (N-glycosylation site); glycophosphatidylinositol (GPI)-anchored protein precursor.
Boundary reactions, Golgi apparatus, both ways: protein-linked serine or threonine residue (O-glycosylation site).
Boundary reactions, cytosol, both ways: Tyr-194 of apo-glycogenin protein (primer for glycogen synthesis).

Subsystem: SINK